One subsystem of SRR9275369.asm1 (Gibbons-Lab/2021_microbiome_course_data), a genome-scale metabolic model of an organism or community that the file does not name: 4 reactions and 8 genes.
The model file names no subsystems; reactions are grouped by the subsystem or pathway that their identifiers have in BiGG, VMH, KEGG or MetaCyc, so a group may be only a fragment of its pathway.

- Dihydroxyacetone phosphate → Methylglyoxal + Phosphate in the cytosol. Methylglyoxal synthase (EC 4.2.3.3), encoded by k141_51_112 (can also be spontaneous).
- H+ + Methylglyoxal + NADPH → Acetol cytosol + NADP+ in the cytosol. Aldose reductase (methylglyoxal) (EC 1.1.1.-), encoded by k141_0_130 or k141_39_52 or k141_48_122 or k141_48_71 or k141_48_79 or k141_54_97.
- H+ + Methylglyoxal + NADH → D-Lactaldehyde + NAD+ in the cytosol. D-Lactaldehyde:NAD+ 1-oxidoreductase (EC 1.1.1.78, 1.1.1.79), encoded by k141_39_52 or k141_48_71.
- H+ + D-Lactaldehyde + NADH ⇌ (R)-Propane-1,2-diol + NAD+ in the cytosol. Lacaldehyde reductase (R-propane-1,2-diol forming) (EC 1.1.1.77), encoded by k141_39_52 or k141_51_137.

Genes: k141_0_130, k141_39_52, k141_48_122, k141_48_71, k141_48_79, k141_54_97, k141_51_137, k141_51_112

Subsystem: Methylglyoxal Metabolism